KBase model GCF_000164675.2: Folate biosynthesis
Organism: Streptococcus parasanguinis ATCC 15912
15 reactions and 9 genes.
The model file names no subsystems; reactions are grouped by the subsystem or pathway that their identifiers have in BiGG, VMH, KEGG or MetaCyc, so a group may be only a fragment of its pathway.

- NADH + H+ + Dihydrobiopterin <=> NAD + Tetrahydrobiopterin in the cytosol. 5,6,7,8-tetrahydrobiopterin:NAD+ oxidoreductase (EC 1.5.1.34, 1.6.99.7), encoded by HMPREF0833_RS03370.
- NADPH + H+ + Dihydrobiopterin <=> NADP + Tetrahydrobiopterin in the cytosol. 5,6,7,8-tetrahydrobiopterin:NADP+ oxidoreductase (EC 1.5.1.34), encoded by HMPREF0833_RS03370.
- L-Glutamine + Chorismate <=> L-Glutamate + ADC in the cytosol. chorismate:L-glutamine aminotransferase (EC 2.6.1.85), encoded by HMPREF0833_RS05825 and pabB [HMPREF0833_RS05820].
- ATP + L-Glutamate + Dihydropteroate => ADP + Phosphate + H+ + Dihydrofolate in the cytosol. 7,8-dihydropteroate:L-glutamate ligase (ADP-forming) (EC 6.3.2.12, 6.3.2.17), encoded by HMPREF0833_RS08350 and HMPREF0833_RS06835.
- ATP + L-Glutamate + Tetrahydrofolate => ADP + Phosphate + H+ + THF-L-glutamate in the cytosol. Tetrahydrofolate:L-glutamate gamma-ligase (ADP-forming) (EC 6.3.2.17), encoded by HMPREF0833_RS08350 and HMPREF0833_RS06835.
- ADC => Pyruvate + H+ + ABEE in the cytosol. 4-amino-4-deoxychorismate pyruvate-lyase (EC 4.1.3.38), encoded by HMPREF0833_RS05825 and pabB [HMPREF0833_RS05820].
- ABEE + 2-Amino-4-hydroxy-6-hydroxymethyl-7-8-dihydropteridinediphosphate => PPi + H+ + Dihydropteroate in the cytosol. 2-amino-4-hydroxy-6-hydroxymethyl-7,8-dihydropteridine-diphosphate:4-aminobenzoate 2-amino-4-hydroxydihydropteridine-6-methenyltransferase (EC 2.5.1.15), encoded by folP [HMPREF0833_RS08345].
- ABEE + 6-hydroxymethyl dihydropterin <=> H2O + Dihydropteroate in the cytosol. 2-amino-4-hydroxy-6-hydroxymethyl-7,8-dihydropteridine:4-aminobenzoate 2-amino-4-hydroxydihydropteridine-6-methenyltransferase (EC 2.5.1.15), encoded by folP [HMPREF0833_RS08345].
- H2O + GTP => Formamidopyrimidine nucleoside triphosphate in the cytosol. GTP 8,9-hydrolase (EC 3.5.4.16), encoded by folE [HMPREF0833_RS08355].
- H2O + Formamidopyrimidine nucleoside triphosphate <=> Formate + H+ + 2,5-Diaminopyrimidine nucleoside triphosphate in the cytosol. formamidopyrimidine nucleoside triphosphate amidohydrolase (EC 3.5.4.16), encoded by folE [HMPREF0833_RS08355].
- 2,5-Diaminopyrimidine nucleoside triphosphate <=> 2,5-Diamino-6-(5'-triphosphoryl-3',4'-trihydroxy-2'-oxopentyl)- amino-4-oxopyrimidine in the cytosol. 2,5-Diaminopyrimidine nucleoside triphosphate mutase (EC 3.5.4.16), encoded by folE [HMPREF0833_RS08355].
- 2,5-Diamino-6-(5'-triphosphoryl-3',4'-trihydroxy-2'-oxopentyl)- amino-4-oxopyrimidine => H2O + 7,8-Dihydroneopterin 3'-triphosphate in the cytosol. 2-Amino-4-hydroxy-6-(erythro-1,2,3-trihydroxypropyl) dihydropteridine triphosphate hydrolase (EC 3.5.4.16), encoded by folE [HMPREF0833_RS08355].
- 3 H2O + 7,8-Dihydroneopterin 3'-triphosphate => 3 Phosphate + 3 H+ + Dihydroneopterin in the cytosol. 2-Amino-4-hydroxy-6-(erythro-1,2,3-trihydroxypropyl) dihydropteridine triphosphate phosphohydrolase (alkaline optimum) (EC 3.1.3.1), encoded by HMPREF0833_RS06330.
- Dihydroneopterin <=> Glycolaldehyde + 6-hydroxymethyl dihydropterin in the cytosol. 2-amino-4-hydroxy-6-(D-erythro-1,2,3-trihydroxypropyl)-7,8-dihydropteridine glycolaldehyde-lyase (EC 4.1.2.25), encoded by folK [HMPREF0833_RS08360].
- ATP + 6-hydroxymethyl dihydropterin <=> AMP + H+ + 2-Amino-4-hydroxy-6-hydroxymethyl-7-8-dihydropteridinediphosphate in the cytosol. ATP:2-amino-4-hydroxy-6-hydroxymethyl-7,8-dihydropteridine 6'-pyrophosphotransferase (EC 2.7.6.3), encoded by folK [HMPREF0833_RS08360].